One subsystem of Model Exported from COBRA Toolbox (hongzhonglu/yeast_GEM_multi_omics_analysis), a genome-scale metabolic model of Saccharomyces cerevisiae S288C: 16 reactions and 14 genes.

reaction | equation | compartment | EC | gene rule | PMID
3-methyl-2-oxobutanoate decarboxylase | 3-methyl-2-oxobutanoate + H+ -> CO2 + isobutyraldehyde | cytoplasm | - | PDC6 or PDC1 or PDC5 | -
aldehyde dehydrogenase (isobutyl alcohol, NAD) | H+ + isobutyraldehyde + NADH -> isobutanol + NAD | cytoplasm | - | ADH5 or SFA1 or ADH1 | -
alcohol acetyltransferase (isobutyl alcohol) | acetyl-CoA + isobutanol -> CoA + isobutyl acetate | cytoplasm | - | ATF2 or ATF1 | -
aldehyde dehydrogenase (isobutyl alcohol, NADP) | H+ + isobutyraldehyde + NADPH -> isobutanol + NADP(+) | cytoplasm | - | ADH7 or ADH6 | -
3-methyl-2-oxopentanoate decarboxylase | (S)-3-methyl-2-oxopentanoate + H+ -> 2-methylbutanal + CO2 | cytoplasm | - | THI3 or PDC6 or PDC1 or PDC5 | -
aldehyde dehydrogenase (2-methylbutanol, NAD) | 2-methylbutanal + H+ + NADH -> 2-methylbutanol + NAD | cytoplasm | - | ADH5 or SFA1 or ADH1 | -
alcohol acetyltransferase (2-methylbutanol) | 2-methylbutanol + acetyl-CoA -> 2-methylbutyl acetate + CoA | cytoplasm | - | ATF2 or ATF1 | -
aldehyde dehydrogenase (2-methylbutanol, NADP) | 2-methylbutanal + H+ + NADPH -> 2-methylbutanol + NADP(+) | cytoplasm | - | ADH7 or YPR1 or ADH6 | -
alcohol acetyltransferase (ethanol) | acetyl-CoA + ethanol -> CoA + ethyl acetate | cytoplasm | - | ATF2 or ATF1 | -
alcohol acetyltransferase (phenylethanol alcohol) | 2-phenylethanol + acetyl-CoA -> CoA + phenethyl acetate | cytoplasm | - | ATF2 or ATF1 | -
aldehyde dehydrogenase (2-methylbutanol, NAD) | 2-methylbutanal + H+ + NADH -> 2-methylbutanol + NAD | cytoplasm | - | ADH4 or ADH3 | -
aldehyde dehydrogenase (isoamyl alcohol, NAD) | 3-methylbutanal + H+ + NADH -> isoamylol + NAD | cytoplasm | - | ADH5 or SFA1 or ADH1 | -
alcohol acetyltransferase (isoamyl alcohol) | acetyl-CoA + isoamylol -> CoA + isoamyl acetate | cytoplasm | - | ATF2 or ATF1 | -
aldehyde dehydrogenase (isoamyl alcohol, NAD) | 3-methylbutanal + H+ + NADH -> isoamylol + NAD | cytoplasm | - | ADH4 or ADH3 | -
aldehyde dehydrogenase (isoamyl alcohol, NADP) | 3-methylbutanal + H+ + NADPH -> isoamylol + NADP(+) | cytoplasm | - | ADH7 or ADH6 | -
aldehyde dehydrogenase (isobutyl alcohol, NAD) | H+ + isobutyraldehyde + NADH -> isobutanol + NAD | cytoplasm | - | ADH4 or ADH3 | -

Genes: PDC6, PDC1, PDC5, THI3, ATF2, ATF1, ADH5, SFA1, ADH1, ADH4, ADH3, ADH7, YPR1, ADH6

Subsystem: Complex alcohol metabolism